One subsystem of AGORA2 Campylobacter jejuni subsp jejuni LMG 23216, a genome-scale metabolic model of Campylobacter jejuni subsp jejuni LMG 23216, version 2.01: 26 reactions and 15 genes.

- (R)-2,3-Dihydroxy-3-methylbutanoate -> 3-methyl-2-oxobutanoate + H2O in the cytosol. dihydroxy-acid dehydratase (2,3-dihydroxy-3-methylbutanoate) (EC 4.2.1.9), encoded by 889239.3.47.peg.
- 3-Carboxy-3-hydroxy-4-methylpentanoate + CoA + H+ <-> 3-methyl-2-oxobutanoate + Acetyl-CoA + H2O in the cytosol. 3-methyl-2-oxobutanoate synthase (EC 2.3.3.13, 4.1.3.12), encoded by 889239.3.64.peg.
- 2-Oxoglutarate + L-valine <-> 3-methyl-2-oxobutanoate + L-glutamate in the cytosol. Valine Transaminase (EC 2.6.1.42, 2.6.1.6), encoded by 889239.3.602_18.peg.
- 2-Oxoglutarate + L-isoleucine <-> 3-methyl-2-oxopentanoate + L-glutamate in the cytosol. Isoleucine Transaminase (EC 2.6.1.42), encoded by 889239.3.602_18.peg.
- 3-methyl-2-oxopentanoate + CoA + NAD+ -> 2-methylbutanoyl-CoA(4-) + CO2 + NADH in the cytosol. 2-oxoisovalerate dehydrogenase (acylating; 3-methyl-2-oxopentanoate) (EC 1.2.1.25), no gene assigned.
- 2-methylbutanoyl-CoA(4-) + dihydrolipoamide <-> S-(2-Methylbutanoyl)-dihydrolipoamide + CoA in the cytosol. (S)-2-methylbutanoyl-CoA:enzyme N6-(dihydrolipoyl)lysine S-(2-methylbutanoyl)transferase (EC 2.3.1.168), no gene assigned.
- dihydrolipoamide + Isovaleryl-CoA <-> S-(2-Methylbutanoyl)-dihydrolipoamide + CoA in the cytosol. 3-methylbutanoyl-CoA:enzyme N6-(dihydrolipoyl)lysine (EC 2.3.1.168), no gene assigned.
- 2-Oxoglutarate + L-leucine <-> 4-methyl-2-oxopentanoate + L-glutamate in the cytosol. Leucine Transaminase (EC 2.6.1.42, 2.6.1.6, 2.6.1.67), encoded by 889239.3.602_18.peg.
- 3-Carboxy-2-hydroxy-4-methylpentanoate + NAD+ <-> 4-methyl-2-oxopentanoate + CO2 + NADH in the cytosol. 3-isopropylmalate dehydrogenase, no gene assigned.
- 4-methyl-2-oxopentanoate + CoA + NAD+ <-> CO2 + Isovaleryl-CoA + NADH in the cytosol. 2-oxoisovalerate dehydrogenase (acylating; 4-methyl-2-oxopentaoate) (EC 1.2.1.25), no gene assigned.
- D-erythro-3-Methylmalate + NAD+ -> 2-Oxobutanoate + CO2 + NADH in the cytosol. (2R,3S)-3-methylmalate:NAD+ oxidoreductase, encoded by 889239.3.65.peg.
- 2-Oxobutanoate + Hydroxy ethyl Thiamin diphosphate <-> (S)-2-Aceto-2-hydroxybutanoate + Thiamine diphosphate in the cytosol. (S)-2-Aceto-2-hydroxybutanoate pyruvate-lyase (carboxylating) (EC 2.2.1.6), encoded by 889239.3.682_7.peg or 889239.3.683_6.peg.
- (S)-2-Aceto-2-hydroxybutanoate <-> (R)-3-Hydroxy-3-methyl-2-oxopentanoate in the cytosol. (S)-2-Aceto-2-hydroxybutanoate isomerase (EC 1.1.1.86, 5.4.99.3), encoded by (CJE100_RS01525 or WP_002871355.1) or (CJE100_RS01525 or WP_002871355.1).
- (R)-2,3-Dihydroxy-3-methylpentanoate + NADP+ <-> (R)-3-Hydroxy-3-methyl-2-oxopentanoate + H+ + NADPH in the cytosol. (R)-2,3-Dihydroxy-3-methylpentanoate:NADP+ oxidoreductase (EC 1.1.1.86), encoded by (CJE100_RS01525 or WP_002871355.1) or (WP_002871355.1 or CJE100_RS01525).
- (S)-2-Aceto-2-hydroxybutanoate + H+ + NADPH <-> (R)-2,3-Dihydroxy-3-methylpentanoate + NADP+ in the cytosol. ketol-acid reductoisomerase (2-Acetolactate) (EC 1.1.1.86), encoded by 889239.3.1241.peg.
- (R)-2,3-Dihydroxy-3-methylpentanoate -> 3-methyl-2-oxopentanoate + H2O in the cytosol. Dihydroxy-acid dehydratase (2,3-dihydroxy-3-methylpentanoate) (EC 4.2.1.9), encoded by 889239.3.47.peg.
- H+ + Pyruvate + Thiamine diphosphate -> CO2 + Hydroxy ethyl Thiamin diphosphate in the cytosol. pyruvatethiamin diphosphate acetaldehydetransferase (EC 2.2.1.6), encoded by ((WP_002870923.1 or CJE100_RS04230) and CJE100_RS04225) or WP_002870924.1.
- (S)-2-Acetolactate + Thiamine diphosphate <-> Hydroxy ethyl Thiamin diphosphate + Pyruvate in the cytosol. 2-Acetolactate pyruvate-lyase (carboxylating) (EC 2.2.1.6), encoded by 889239.3.682_7.peg or 889239.3.683_6.peg.
- H+ + 2 Pyruvate -> (S)-2-Acetolactate + CO2 in the cytosol. acetolactate synthase (EC 2.2.1.6), encoded by WP_002870924.1.
- (S)-2-Acetolactate <-> 2-Oxo-3-hydroxyisovalerate in the cytosol. (S)-2-Acetolactate isomerase (EC 5.4.99.3, 1.1.1.86), encoded by 889239.3.1241.peg.
- (R)-2,3-Dihydroxy-3-methylbutanoate + NADP+ <-> 2-Oxo-3-hydroxyisovalerate + H+ + NADPH in the cytosol. ketol-acid reductoisomerase (2,3-dihydroxy-3-methylbutanoate) (EC 1.1.1.86), encoded by 889239.3.1241.peg.
- (R)-2,3-Dihydroxy-3-methylbutanoate + NADP+ <-> (S)-2-Acetolactate + H+ + NADPH in the cytosol. ketol-acid reductoisomerase (2,3-dihydroxy-3-methylbutanoate) (EC 1.1.1.86), encoded by 889239.3.1241.peg.
- 3-Carboxy-2-hydroxy-4-methylpentanoate + NAD+ <-> 3-Carboxy-4-methyl-2-oxopentanoate + H+ + NADH in the cytosol. 3-isopropylmalate dehydrogenase (EC 1.1.1.85), encoded by 889239.3.65.peg.
- 3-Carboxy-4-methyl-2-oxopentanoate + H+ -> 4-methyl-2-oxopentanoate + CO2 in the cytosol. 2-Oxo-4-methyl-3-carboxypentanoate decarboxylation (EC 1.1.1.85), no gene assigned.
- 3-Carboxy-2-hydroxy-4-methylpentanoate <-> 2-Isopropylmaleate + H2O in the cytosol. 3-isopropylmalate dehydratase (EC 4.2.1.33), encoded by 889239.3.66_15.peg or 889239.3.67_16.peg.
- 2-Isopropylmaleate + H2O <-> 3-Carboxy-3-hydroxy-4-methylpentanoate in the cytosol. 2-isopropylmalate hydratase (EC 4.2.1.33), encoded by 889239.3.66_15.peg or 889239.3.67_16.peg.

Subsystem: Valine, leucine, and isoleucine metabolism